One subsystem of outputA (diCenzo-GC/Tn-Core), a genome-scale metabolic model of an organism or community that the file does not name: 5 reactions and 5 genes.
The model file names no subsystems; reactions are grouped by the subsystem or pathway that their identifiers have in BiGG, VMH, KEGG or MetaCyc, so a group may be only a fragment of its pathway.

1. dTTP:alpha-D-glucose-1-phosphate thymidylyltransferase, EC 2.7.7.24
   TTP + Glucose-1-phosphate <=> dTDPglucose + PPi  (cytosol)
   Genes: smb21324

2. dTDPglucose 4,6-hydro-lyase, EC 4.2.1.46
   dTDPglucose => H2O + dTDP-4-oxo-6-deoxy-D-glucose  (cytosol)
   Genes: smb21426

3. dTDP-4-dehydro-6-deoxy-D-glucose 3,5-epimerase, EC 5.1.3.13
   dTDP-4-oxo-6-deoxy-D-glucose <=> dTDP-4-oxo-L-rhamnose  (cytosol)
   Genes: smb21325

4. dTDP-6-deoxy-L-mannose:NADP+ 4-oxidoreductase, EC 1.1.1.133
   NADP + dTDP-rhamnose <=> H+ + NADPH + dTDP-4-oxo-L-rhamnose  (cytosol)
   Genes: smb21327

5. ATP:D-glucose 6-phosphotransferase, EC 2.7.1.1, 2.7.1.2
   ATP + D-Glucose <=> ADP + D-glucose-6-phosphate  (cytosol)
   Genes: smc02835

Genes: smb21324, smb21426, smc02835, smb21325, smb21327

Subsystem: Streptomycin biosynthesis